Model Exported from COBRA Toolbox (hongzhonglu/yeast_GEM_multi_omics_analysis): Steroid biosynthesis
Organism: Saccharomyces cerevisiae S288C
18 reactions and 13 genes.

- oleoyl-CoA + ergosterol → CoA + ergosteryl oleate in the cytoplasm. acyl-CoA:sterol acyltransferase (oleoyl-CoA:ergosterol), ER membrane, encoded by ARE1 [YCR048W] or ARE2 [YNR019W]. rxnDirection curated (PR #227)
- palmitoleoyl-CoA(4-) + ergosterol ⇌ CoA + ergosteryl palmitoleate in the cytoplasm. acyl-CoA:sterol acyltransferase (palmitoleoyl-CoA:ergosterol), ER membrane, encoded by ARE1 [YCR048W] or ARE2 [YNR019W].
- episterol + H+ + NADPH + oxygen → ergosta-5,7,24(28)-trien-3beta-ol + 2 H2O + NADP(+) in the cytoplasm. C-5 sterol desaturase, encoded by ERG3 [YLR056W].
- NADP(+) + zymosterol intermediate 1c → CO2 + NADPH + zymosterol intermediate 2 in the cytoplasm. C-3 sterol dehydrogenase, encoded by ERG26 [YGL001C]. model.S(601,210) curated (PR #222)
- H+ + NADPH + zymosterol intermediate 2 → NADP(+) + zymosterol in the cytoplasm. C-3 sterol keto reductase (zymosterol), encoded by ERG27 [YLR100W].
- oxygen + S-adenosyl-L-methionine + zymosterol → ergosta-5,7,22,24(28)-tetraen-3beta-ol + H+ + 2 H2O + S-adenosyl-L-homocysteine in the cytoplasm. cholestenol delta-isomerase, lumped reaction, no gene assigned.
- ergosta-5,7,22,24(28)-tetraen-3beta-ol + H+ + NADPH → ergosterol + NADP(+) in the cytoplasm. C-s24 sterol reductase, encoded by ERG4 [YGL012W].
- (S)-2,3-epoxysqualene → lanosterol in the cytoplasm. lanosterol synthase, encoded by ERG7 [YHR072W].
- 2 H+ + lanosterol + 3 NADPH + 3 oxygen → 4,4-dimethyl-5alpha-cholesta-8,14,24-trien-3beta-ol + formate + 4 H2O + 3 NADP(+) in the cytoplasm. cytochrome P450 lanosterol 14-alpha-demethylase (NADP), encoded by ERG11 [YHR007C] and NCP1 [YHR042W].
- 4,4-dimethyl-5alpha-cholesta-8,14,24-trien-3beta-ol + H+ + NADPH → 14-demethyllanosterol + NADP(+) in the cytoplasm. C-14 sterol reductase, encoded by ERG24 [YNL280C].
- 14-demethyllanosterol + 5 H+ + 3 oxygen + 6 Ferrocytochrome b5 → 4beta-methylzymosterol-4alpha-carboxylic acid + 4 H2O + 6 Ferricytochrome b5 in the cytoplasm. C-4 sterol methyl oxidase (4,4-dimethylzymosterol), encoded by ERG25 [YGR060W]. model.S(601,217) curated (PR #222)
- 4beta-methylzymosterol-4alpha-carboxylic acid + NAD → 3-dehydro-4-methylzymosterol + CO2 + NADH in the cytoplasm. C-3 sterol dehydrogenase (4-methylzymosterol), encoded by ERG26 [YGL001C]. model.S(601,211) curated (PR #222)
- 3-dehydro-4-methylzymosterol + H+ + NADPH → 4alpha-methylzymosterol + NADP(+) in the cytoplasm. C-3 sterol keto reductase (4-methylzymosterol), encoded by ERG27 [YLR100W].
- 4alpha-methylzymosterol + H+ + NADPH + oxygen → H2O + NADP(+) + zymosterol intermediate 1a in the cytoplasm. C-4 methyl sterol oxidase, encoded by ERG25 [YGR060W].
- H+ + NADPH + oxygen + zymosterol intermediate 1a → 2 H2O + NADP(+) + zymosterol intermediate 1b in the cytoplasm. C-4 methyl sterol oxidase, encoded by ERG25 [YGR060W].
- NADPH + oxygen + zymosterol intermediate 1b → H2O + NADP(+) + zymosterol intermediate 1c in the cytoplasm. C-4 methyl sterol oxidase, encoded by ERG25 [YGR060W]. model.S(601,216) curated (PR #222)
- H+ + NADPH + oxygen + squalene → (S)-2,3-epoxysqualene + H2O + NADP(+) in the cytoplasm. squalene epoxidase (NADP), encoded by ERG1 [YGR175C].
- 2 farnesyl diphosphate + H+ + NADPH → 2 diphosphate + NADP(+) + squalene in the cytoplasm. squalene synthase, encoded by ERG9 [YHR190W].

Genes: ARE1, ARE2, ERG24, ERG26, ERG27, ERG25, ERG3, ERG4, ERG11, NCP1, ERG7, ERG1, ERG9